agita_genomic (mishakula-group/Dechloromonas_agitata_GSM): PWY-8404
Organism: an organism or community that the file does not name
21 reactions and 8 genes.

reaction | equation | compartment | EC | gene rule | PMID
ENO: 2-phospho-D-glycerate hydro-lyase (phosphoenolpyruvate-forming) | 2-Phospho-D-glycerate-c0 <-> H2O-c0 + Phosphoenolpyruvate-c0 | cytosol | 4.2.1.11 | NZ_KI912532_1_2787620_2786340 | -
rxn01104_c0: 2,3-bisphospho-D-glycerate 2-phosphohydrolase | H2O-c0 + DPG-c0 -> Phosphate-c0 + 2 H+-c0 + 3-Phosphoglycerate-c0 | cytosol | 5.4.2.11, 3.1.3.13 | - | -
PGK: ATP:3-phospho-D-glycerate 1-phosphotransferase | ATP-c0 + 3-Phosphoglycerate-c0 <-> ADP-c0 + 1,3-Bisphospho-D-glycerate-c0 | cytosol | 2.7.2.3 | NZ_KI912532_1_319259_320434 | -
GAPD: D-glyceraldehyde-3-phosphate:NAD+ oxidoreductase (phosphorylating) | Phosphate-c0 + NAD-c0 + Glyceraldehyde3-phosphate-c0 <-> H+-c0 + NADH-c0 + 1,3-Bisphospho-D-glycerate-c0 | cytosol | 1.2.1.12 | NZ_KI912532_1_317115_318125 or NZ_KI912532_1_318216_319217 | -
PYK: ATP:pyruvate 2-O-phosphotransferase | H+-c0 + ADP-c0 + Phosphoenolpyruvate-c0 -> Pyruvate-c0 + ATP-c0 | cytosol | 2.7.1.40 | NZ_KI912532_1_320533_321948 | -
KHK: ATP:D-fructose 1-phosphotransferase | ATP-c0 + D-Fructose-c0 -> H+-c0 + ADP-c0 + D-fructose-1-phosphate-c0 | cytosol | 2.7.1.3 | - | -
FBA2: D-Fructose 1-phosphate D-glyceraldehyde-3-phosphate-lyase | D-fructose-1-phosphate-c0 <-> Glycerone-phosphate-c0 + D-Glyceraldehyde-c0 | cytosol | 4.1.2.13, 4.1.2.7 | NZ_KI912532_1_322008_323066 | -
TPI: D-glyceraldehyde-3-phosphate aldose-ketose-isomerase | Glyceraldehyde3-phosphate-c0 <-> Glycerone-phosphate-c0 | cytosol | 5.3.1.1 | NZ_KI912532_1_23876_23139 | -
FBA: D-fructose-1,6-bisphosphate D-glyceraldehyde-3-phosphate-lyase (glycerone-phosphate-forming) | D-fructose-1,6-bisphosphate-c0 <-> Glycerone-phosphate-c0 + Glyceraldehyde3-phosphate-c0 | cytosol | 4.1.2.13, 4.1.2.7 | NZ_KI912532_1_322008_323066 | -
FBA3: Sedoheptulose 1,7-bisphosphate D-glyceraldehyde-3-phosphate-lyase | Sedoheptulose 1,7-bisphosphate-c0 <-> Glycerone-phosphate-c0 + D-Erythrose4-phosphate-c0 | cytosol | 4.1.2.13, 4.1.2.7 | NZ_KI912532_1_322008_323066 | -
rxn15116_c0: beta-D-fructose-1,6-bisphosphate D-glyceraldehyde-3-phosphate-lyase (glycerone-phosphate-forming) | beta-D-Fructose 1,6-bisphosphate-c0 <-> Glycerone-phosphate-c0 + Glyceraldehyde3-phosphate-c0 | cytosol | 4.1.2.13, 4.1.2.7 | NZ_KI912532_1_322008_323066 | -
TRIOK: ATP:D-glyceraldehyde 3-phosphotransferase | ATP-c0 + D-Glyceraldehyde-c0 -> H+-c0 + ADP-c0 + Glyceraldehyde3-phosphate-c0 | cytosol | 2.7.1.28 | - | -
GTPOPm: GTP:pyruvate 2-O-phosphotransferase | H+-c0 + Phosphoenolpyruvate-c0 + GDP-c0 -> Pyruvate-c0 + GTP-c0 | cytosol | 2.7.1.40 | NZ_KI912532_1_320533_321948 | -
PYK4: CTP:pyruvate 2-O-phosphotransferase | H+-c0 + Phosphoenolpyruvate-c0 + CDP-c0 -> Pyruvate-c0 + CTP-c0 | cytosol | 2.7.1.40 | NZ_KI912532_1_320533_321948 | -
PYK2: UTP:pyruvate 2-O-phosphotransferase | H+-c0 + UDP-c0 + Phosphoenolpyruvate-c0 -> Pyruvate-c0 + UTP-c0 | cytosol | 2.7.1.40 | NZ_KI912532_1_320533_321948 | -
PYK5: ITP:pyruvate 2-O-phosphotransferase | H+-c0 + Phosphoenolpyruvate-c0 + IDP-c0 -> Pyruvate-c0 + ITP-c0 | cytosol | 2.7.1.40 | NZ_KI912532_1_320533_321948 | -
DAPOP: dATP:pyruvate 2-O-phosphotransferase | H+-c0 + Phosphoenolpyruvate-c0 + dADP-c0 -> Pyruvate-c0 + dATP-c0 | cytosol | 2.7.1.40 | NZ_KI912532_1_320533_321948 | -
AGPOP: dGTP:pyruvate 2-O-phosphotransferase | H+-c0 + Phosphoenolpyruvate-c0 + dGDP-c0 -> Pyruvate-c0 + dGTP-c0 | cytosol | 2.7.1.40 | NZ_KI912532_1_320533_321948 | -
rxn01667_c0: NTP:pyruvate O2-phosphotransferase | H+-c0 + Phosphoenolpyruvate-c0 + NDP -> Pyruvate-c0 + NTP | cytosol | 2.7.1.40 | NZ_KI912532_1_320533_321948 | -
PGM: 2-Phospho-D-glycerate 2,3-phosphomutase | 2-Phospho-D-glycerate-c0 <-> 3-Phosphoglycerate-c0 | cytosol | 5.4.2.12 | NZ_KI912532_1_602523_600925 | -
rxn02936_c0: 3-Phospho-D-erythronate hydro-lyase | 3-Phospho-D-erythronate <-> H2O-c0 + Phosphoenol-4-deoxy-3-tetrulosonate | cytosol | 4.2.1.11 | NZ_KI912532_1_2787620_2786340 | -